output_orthofinder_from_HS (PaulineGHG/aucomana): glycine biosynthesis II
Organism: an organism or community that the file does not name
3 reactions and 5 genes.

- glycine + H+ + a [glycine-cleavage complex H protein] N6-[(R)-lipoyl]-L-lysine <=> a [glycine-cleavage complex H protein] N6-aminomethyldihydrolipoyl-L-lysine + CO2 in the cytosol. glycine dehydrogenase (decarboxylating), encoded by (c3484) or (c3483).
- a [glycine-cleavage complex H protein] N6-aminomethyldihydrolipoyl-L-lysine + a tetrahydrofolate <=> a [glycine-cleavage complex H protein] N6-dihydrolipoyl-L-lysine + a 5,10-methylenetetrahydrofolate + ammonium in the cytosol. glycine cleavage system T protein, encoded by (c3484) or (c3485).
- a [glycine-cleavage complex H protein] N6-dihydrolipoyl-L-lysine + NAD+ <=> a [glycine-cleavage complex H protein] N6-[(R)-lipoyl]-L-lysine + NADH + H+ in the cytosol. glycine cleavage system H protein, encoded by (c0145) or (c3484) or (c0140).